Phenylalanine metabolism in Salmonella enterica subsp enterica serovar Newport str CVM 21539
Subsystem of AGORA2 Salmonella enterica subsp enterica serovar Newport str CVM 21539, a genome-scale metabolic model of Salmonella enterica subsp enterica serovar Newport str CVM 21539, version 2.01. It holds 21 reactions and 33 genes.

- D-Erythrose 4-phosphate + Water + Phosphoenolpyruvate → 2-Dehydro-3-deoxy-D-arabino-heptonate 7-phosphate + hydrogenphosphate in the cytosol. 3-deoxy-D-arabino-heptulosonate 7-phosphate synthetase (EC 4.1.2.15), encoded by unknown gene and (SEEN539_RS45565 or SEEN539_RS27735 or SEEN539_RS27170) and unknown gene. MetaNetX MNXR1486.
- 2-Dehydro-3-deoxy-D-arabino-heptonate 7-phosphate → 3-Dehydroquinate + hydrogenphosphate in the cytosol. 3-dehydroquinate synthase (EC 4.2.3.4), encoded by WP_000439824.1 or SEEN539_RS24955. MetaNetX MNXR1594.
- 3-Dehydroquinate → 3-Dehydroshikimate + Water in the cytosol. 3-dehydroquinate dehydratase, irreversible (EC 4.2.1.10), encoded by SEEN539_RS27680. MetaNetX MNXR55233.
- 3-Dehydroshikimate + proton + Nicotinamide adenine dinucleotide phosphate - reduced ⇌ Nicotinamide adenine dinucleotide phosphate + Shikimate in the cytosol. shikimate dehydrogenase (EC 1.1.1.25), encoded by SEEN539_RS23785 or SEEN539_RS27675 or WP_000166709.1 or SEEN539_RS34760 or WP_000451200.1 or WP_000383488.1. MetaNetX MNXR55917.
- Nicotinamide adenine dinucleotide + Shikimate ⇌ 3-Dehydroshikimate + proton + Nicotinamide adenine dinucleotide - reduced in the cytosol. shikimate:NAD+ 3-oxidoreductase, encoded by WP_000383488.1.
- ATP + Shikimate → ADP + proton + Shikimate 5-phosphate in the cytosol. shikimate kinase (EC 2.7.1.71), encoded by 789644.3.251_1.peg or 789644.3.3207_3.peg. MetaNetX MNXR4842.
- Phosphoenolpyruvate + Shikimate 5-phosphate ⇌ 5-O-(1-Carboxyvinyl)-3-phosphoshikimate + hydrogenphosphate in the cytosol. 3-phosphoshikimate 1-carboxyvinyltransferase (EC 2.5.1.19), encoded by 789644.3.534_6.peg. MetaNetX MNXR4464.
- 5-O-(1-Carboxyvinyl)-3-phosphoshikimate → chorismate + hydrogenphosphate in the cytosol. chorismate synthase (EC 4.2.3.5), encoded by 789644.3.1187.peg. MetaNetX MNXR1160.
- chorismate → Prephenate in the cytosol. chorismate mutase (EC 5.4.99.5), encoded by 789644.3.4624_10_23.peg or 789644.3.4626_10_13.peg. MetaNetX MNXR1159.
- L-Arogenate + 2-Oxoglutarate ⇌ L-glutamate + Prephenate in the cytosol. L-arogenate aminotransferase, encoded by WP_000581214.1 or SEEN539_RS35825.
- 2 L-dopa + 2 2-Oxoglutarate ⇌ 2 3-(4-hydroxyphenyl)pyruvate + 2 L-glutamate + O2 in the cytosol. 3,4-Dihydroxy-L-phenylalanine:2-oxoglutarate aminotransferase, encoded by WP_000079592.1.
- 2-Oxoglutarate + L-phenylalanine ⇌ L-glutamate + keto-phenylpyruvate in the cytosol. Phenylalanine Transaminase (EC 2.6.1.1, 2.6.1.42, 2.6.1.5, 2.6.1.57, 2.6.1.58, 2.6.1.9), encoded by 789644.3.2213_16.peg or 789644.3.3493_20.peg or 789644.3.3949_21.peg or 789644.3.3990_21.peg or 789644.3.4548_21.peg or 789644.3.514_16_21.peg or 789644.3.514_16_21.peg. Rhea 25155; KEGG R00694; MetaNetX MNXR102631.
- L-Arogenate + Oxaloacetate ⇌ L-aspartate + Prephenate in the cytosol. L-arogenate:2-oxoglutarate aminotransferase (EC 2.6.1.57), encoded by 789644.3.2213_16.peg or 789644.3.3493_20.peg or 789644.3.3949_21.peg or 789644.3.3990_21.peg or 789644.3.4548_21.peg or 789644.3.514_16_21.peg or 789644.3.514_16_21.peg. MetaNetX MNXR8691.
- proton + Prephenate → Carbon dioxide + Water + keto-phenylpyruvate in the cytosol. prephenate dehydratase (EC 4.2.1.51), encoded by 789644.3.4626_10_13.peg. MetaNetX MNXR4404.
- Nicotinamide adenine dinucleotide phosphate + Quinate ⇌ 3-Dehydroquinate + proton + Nicotinamide adenine dinucleotide phosphate - reduced in the cytosol. L-quinate:NADP+ 3-oxidoreductase, encoded by WP_000383488.1.
- Nicotinamide adenine dinucleotide + Quinate ⇌ 3-Dehydroquinate + proton + Nicotinamide adenine dinucleotide - reduced in the cytosol. Quinate:NAD+ 5-oxidoreductase, encoded by WP_000383488.1.
- Water + 2-Hydroxy-6-oxonona-2,4-diene-1,9-dioate → proton + 2-Oxopent-4-enoate + Succinate in the cytosol. 2-hydroxy-6-ketonona-2,4-dienedioic acid hydrolase (EC 3.7.1.-), encoded by SEEN539_RS40465. MetaNetX MNXR71753.
- Water + 2-hydroxy-6-ketononatrienedioate → Fumarate + proton + 2-Oxopent-4-enoate in the cytosol. 2-hydroxy-6-ketononotrienedioate hydrolase (EC 3.7.1.14), encoded by SEEN539_RS40465. MetaNetX MNXR79300.
- proton + L-phenylalanine → Carbon dioxide + 2-phenylethanamine in the cytosol. L-Phenylalanine Carboxy-Lyase (EC 4.1.1.28, 4.1.1.53), encoded by SEEN539_RS24675 or WP_001005548.1. Rhea 19720; KEGG R00699; MetaNetX MNXR102650.
- Water + O2 + 2-phenylethanamine → Hydrogen peroxide + Ammonium + phenylacetaldehyde in the cytosol. Phenethylamine Oxidase (EC 1.4.3.21, 1.4.3.4, 1.4.3.6), encoded by WP_001094307.1. Rhea 25268; KEGG R02613; MetaNetX MNXR102461.
- L-phenylalanine ⇌ trans-Cinnamate + Ammonium in the cytosol. L-Phenylalanine ammonia-lyase, encoded by SEEN539_RS27015 or WP_001095242.1.